Metabolic pathways - Bacteroides uniformis (part 6 of 6)
KEGG pathway bun01100
Organism: Bacteroides uniformis (Prokaryotes > Bacteria > Bacteroidota > Bacteroides)
The steps and any description are KEGG's general ones. This genome's genes are matched to them by orthology.

[Further reactions]
(GalNAc)2 (GlcA)1 (S)2 <=> DWA-2. G12336 + H2O <=> DWA-2 + N-Acetylgalactosamine 4-sulfate (R07825, EC 3.2.1.35). Catalysed by hyaluronoglucosaminidase: Bun01g_36950.
Propanoate <=> Propanoyl-CoA. ATP + Propanoate + CoA <=> AMP + Diphosphate + Propanoyl-CoA (R00925, EC 6.2.1.1). Catalysed by acetyl-CoA synthetase: Bun01g_03060.
Propanoate <=> Propanoyl phosphate. ATP + Propanoate <=> ADP + Propanoyl phosphate (R01353, EC 2.7.2.1). Catalysed by acetate kinase: ackA.
D-Tagatose 6-phosphate <=> D-Tagatose 1,6-bisphosphate. D-Tagatose 6-phosphate + ATP <=> D-Tagatose 1,6-bisphosphate + ADP (R03236, EC 2.7.1.11). Catalysed by 6-phosphofructokinase 1: pfkA1, pfkA2; ATP-dependent phosphofructokinase / diphosphate-dependent phosphofructokinase: pfkA3.
D-Tagatose 6-phosphate <=> D-Tagatose 1,6-bisphosphate. CTP + D-Tagatose 6-phosphate <=> CDP + D-Tagatose 1,6-bisphosphate (R03237, EC 2.7.1.11). Catalysed by 6-phosphofructokinase 1: pfkA1, pfkA2.
D-Tagatose 6-phosphate <=> D-Tagatose 1,6-bisphosphate. UTP + D-Tagatose 6-phosphate <=> UDP + D-Tagatose 1,6-bisphosphate (R03238, EC 2.7.1.11). Catalysed by 6-phosphofructokinase 1: pfkA1, pfkA2.
D-Tagatose 6-phosphate <=> D-Tagatose 1,6-bisphosphate. ITP + D-Tagatose 6-phosphate <=> IDP + D-Tagatose 1,6-bisphosphate (R03239, EC 2.7.1.11). Catalysed by 6-phosphofructokinase 1: pfkA1, pfkA2.
myo-Inositol 4-phosphate <=> myo-Inositol. myo-Inositol 4-phosphate + H2O <=> myo-Inositol + Orthophosphate (R01186, EC 3.1.3.25). Catalysed by myo-inositol-1(or 4)-monophosphatase: Bun01g_05200.
N-Carbamoylputrescine <=> Putrescine. N-Carbamoylputrescine + H2O <=> Putrescine + CO2 + Ammonia (R01152, EC 3.5.1.53). Catalysed by N-carbamoylputrescine amidase: Bun01g_27960.
Putrescine <=> N-Acetylputrescine. Acetyl-CoA + Putrescine <=> CoA + N-Acetylputrescine (R01154, EC 2.3.1.57). Catalysed by diamine N-acetyltransferase: Bun01g_24870.
Carboxyspermidine <=> Spermidine. Carboxyspermidine <=> Spermidine + CO2 (R09081, EC 4.1.1.96). Catalysed by carboxynorspermidine decarboxylase: Bun01g_24820.
Agmatine <=> N1-[(S)-3-amino-3-carboxypropyl]agmatine. N1-[(S)-3-amino-3-carboxypropyl]agmatine + NADP+ + H2O <=> Agmatine + L-Aspartate 4-semialdehyde + NADPH + H+ (R13291, EC 1.5.1.55). Catalysed by carboxyaminopropylagmatine dehydrogenase: Bun01g_33610.
Creatinine <=> Creatine. Creatinine + H2O <=> Creatine (R01884, EC 3.5.2.10). Catalysed by creatinine amidohydrolase: Bun01g_22870.
3'-Phosphoadenylyl sulfate <=> Adenylyl sulfate. 3'-Phosphoadenylyl sulfate + H2O <=> Adenylyl sulfate + Orthophosphate (R00508, EC 3.1.3.7). Catalysed by 3'(2'), 5'-bisphosphate nucleotidase: Bun01g_21930; bifunctional oligoribonuclease and PAP phosphatase NrnA: Bun01g_00580.
Galactitol <=> Galactitol 1-phosphate. Galactitol + Protein N(pi)-phospho-L-histidine <=> Galactitol 1-phosphate + Protein histidine (R05570, EC 2.7.1.200). Catalysed by galactitol PTS system EIIC component: Bun01g_15850.
D-Galactose <=> D-Tagatose (R13545, EC 5.3.1.4). Catalysed by L-arabinose isomerase: araA.
Arabinan <=> L-Arabinose. Arabinan + H2O <=> Arabinan + L-Arabinose (R01762, EC 3.2.1.55). Catalysed by alpha-L-arabinofuranosidase: Bun01g_00370, Bun01g_21750; arabinoxylan arabinofuranohydrolase: Bun01g_04010.
Lactose <=> alpha-D-Glucose + D-Galactose. Lactose + H2O <=> alpha-D-Glucose + D-Galactose (R01678, EC 3.2.1.23). Catalysed by beta-galactosidase: Bun01g_00360, bga (Bun01g_02710), Bun01g_03890, lacZ_1 (Bun01g_03960), lacZ_2 (Bun01g_03980), lacZ_3 (Bun01g_04650), Bun01g_04680, Bun01g_05120, Bun01g_08480, Bun01g_09460, Bun01g_10570, Bun01g_14850, Bun01g_19170, Bun01g_25330, Bun01g_25340, Bun01g_38330, Bun01g_38440.
Raffinose <=> Sucrose. Raffinose + H2O <=> D-Galactose + Sucrose (R01103, EC 3.2.1.22). Catalysed by alpha-galactosidase: Bun01g_01040, galA (Bun01g_02210), Bun01g_23620.
Raffinose <=> Melibiose. Raffinose + H2O <=> Melibiose + D-Fructose (R02410, EC 3.2.1.26). Catalysed by beta-fructofuranosidase: Bun01g_18140.
Melibiose <=> D-Glucose. Melibiose + H2O <=> D-Galactose + D-Glucose (R01101, EC 3.2.1.22). Catalysed by alpha-galactosidase: Bun01g_01040, galA, Bun01g_23620.
Stachyose <=> D-Gal alpha 1->6D-Gal alpha 1->6D-Glucose. Stachyose + H2O <=> D-Gal alpha 1->6D-Gal alpha 1->6D-Glucose + D-Fructose (R03635, EC 3.2.1.26). Catalysed by beta-fructofuranosidase: Bun01g_18140.
D-Gal alpha 1->6D-Gal alpha 1->6D-Glucose <=> D-Galactose. D-Gal alpha 1->6D-Gal alpha 1->6D-Glucose + H2O <=> D-Galactose + Melibiose (R05549, EC 3.2.1.22). Catalysed by alpha-galactosidase: Bun01g_01040, galA, Bun01g_23620.
Raffinose <=> Stachyose. Stachyose + H2O <=> Raffinose + D-Galactose (R03634, EC 3.2.1.22). Catalysed by alpha-galactosidase: Bun01g_01040, galA, Bun01g_23620.
sn-Glycerol 3-phosphate <=> Glycerone phosphate. sn-Glycerol 3-phosphate + NAD+ <=> Glycerone phosphate + NADH + H+ (R00842, EC 1.1.1.94). Catalysed by glycerol-3-phosphate dehydrogenase (NAD(P)+): Bun01g_37950.
sn-Glycerol 3-phosphate <=> Glycerone phosphate. sn-Glycerol 3-phosphate + NADP+ <=> Glycerone phosphate + NADPH + H+ (R00844, EC 1.1.1.94). Catalysed by glycerol-3-phosphate dehydrogenase (NAD(P)+): Bun01g_37950.
1,2-Diacyl-sn-glycerol <=> Phosphatidate. ATP + 1,2-Diacyl-sn-glycerol <=> ADP + Phosphatidate (R02240, EC 2.7.1.107). Catalysed by diacylglycerol kinase (ATP): Bun01g_28510; diacylglycerol kinase (ATP): Bun01g_17650.
Diglucosyldiacylglycerol <=> Glycerophosphoglycoglycerolipid. Phosphatidylglycerol + Diglucosyldiacylglycerol <=> 1,2-Diacyl-sn-glycerol + Glycerophosphoglycoglycerolipid (R05081, EC 2.7.8.20). Catalysed by lipoteichoic acid synthase: Bun01g_09860.
alpha-Kojibiosyldiacylglycerol <=> Glycerophosphoglycoglycerolipid. Phosphatidylglycerol + alpha-Kojibiosyldiacylglycerol <=> 1,2-Diacyl-sn-glycerol + Glycerophosphoglycoglycerolipid (R10849, EC 2.7.8.20). Catalysed by lipoteichoic acid synthase: Bun01g_09860.
N-Acetyl-D-glucosamine 6-phosphate <=> N-Acetylmuramic acid 6-phosphate. (R)-Lactate + N-Acetyl-D-glucosamine 6-phosphate <=> N-Acetylmuramic acid 6-phosphate + H2O (R08555, EC 4.2.1.126). Catalysed by N-acetylmuramic acid 6-phosphate etherase: murQ (Bun01g_03830).
Ethylene glycol <=> Glycolaldehyde. Ethylene glycol + NAD+ <=> Glycolaldehyde + NADH + H+ (R01781, EC 1.1.1.77). Catalysed by lactaldehyde reductase: Bun01g_02930.
Taurocholate <=> Cholic acid. Taurocholate + H2O <=> Cholic acid + Taurine (R02797, EC 3.5.1.24). Catalysed by choloylglycine hydrolase: Bun01g_25460.
Glycocholate <=> Cholic acid. Glycocholate + H2O <=> Cholic acid + Glycine (R05835, EC 3.5.1.24). Catalysed by choloylglycine hydrolase: Bun01g_25460.
Lactosylceramide <=> Globotriaosylceramide. H2O + Globotriaosylceramide <=> D-Galactose + Lactosylceramide (R05961, EC 3.2.1.22). Catalysed by alpha-galactosidase: Bun01g_01040, galA, Bun01g_23620.
Globotriaosylceramide <=> Globoside. H2O + Globoside <=> N-Acetyl-D-galactosamine + Globotriaosylceramide (R05963, EC 3.2.1.52). Catalysed by hexosaminidase: Bun01g_00670, Bun01g_11880, Bun01g_17030, Bun01g_18850, Bun01g_33910, chb.
GM3 <=> GM2. GM2 + H2O <=> GM3 + N-Acetyl-D-galactosamine (R06004, EC 3.2.1.52). Catalysed by hexosaminidase: Bun01g_00670, Bun01g_11880, Bun01g_17030, Bun01g_18850, Bun01g_33910, chb.
5-Dehydro-4-deoxy-D-glucuronate <=> (4S)-4,6-Dihydroxy-2,5-dioxohexanoate (R04383, EC 5.3.1.17). Catalysed by 4-deoxy-L-threo-5-hexosulose-uronate ketol-isomerase: kduI2 (Bun01g_15840).
CDP-diacylglycerol <=> Phosphatidylglycerophosphate. CDP-diacylglycerol + sn-Glycerol 3-phosphate <=> CMP + Phosphatidylglycerophosphate (R01801, EC 2.7.8.5). Catalysed by CDP-diacylglycerol---glycerol-3-phosphate 3-phosphatidyltransferase: Bun01g_21020.
Phosphatidylglycerophosphate <=> Phosphatidylglycerol. Phosphatidylglycerophosphate + H2O <=> Phosphatidylglycerol + Orthophosphate (R02029, EC 3.1.3.27). Catalysed by phosphatidylglycerophosphatase A: Bun01g_21000.
Cardiolipin <=> Phosphatidylglycerol. 2 Phosphatidylglycerol <=> Cardiolipin + Glycerol (R07390, EC 2.7.8.-). Catalysed by cardiolipin synthase A/B: Bun01g_15220, Bun01g_37500.
D-Glucose 6-phosphate <=> D-Glucose. ATP + D-Glucose <=> ADP + D-Glucose 6-phosphate (R00299, EC 2.7.1.2). Catalysed by glucokinase: Bun01g_00750, Bun01g_02820, Bun01g_15990, Bun01g_16930, Bun01g_36910.
D-Glucose 6-phosphate <=> D-Fructose 6-phosphate (R00771, EC 5.3.1.9). Catalysed by glucose-6-phosphate isomerase: pgi; glucose-6-phosphate isomerase, archaeal: Bun01g_16920, Bun01g_16950.
D-Glucose 6-phosphate <=> 1D-myo-Inositol 3-phosphate (R07324, EC 5.5.1.4). Catalysed by myo-inositol-1-phosphate synthase: Bun01g_20990.
Lactosylceramide <=> Glucosylceramide. Lactosylceramide + H2O <=> Glucosylceramide + D-Galactose (R03355, EC 3.2.1.23). Catalysed by beta-galactosidase: Bun01g_00360, bga, Bun01g_03890, lacZ_1, lacZ_2, lacZ_3, Bun01g_04680, Bun01g_05120, Bun01g_08480, Bun01g_09460, Bun01g_10570, Bun01g_14850, Bun01g_19170, Bun01g_25330, Bun01g_25340, Bun01g_38330, Bun01g_38440.
Lactosylceramide sulfate <=> Gangliotriaosylceramide-II3 sulfate. Gangliotriaosylceramide-II3 sulfate + H2O <=> Lactosylceramide sulfate + N-Acetyl-D-galactosamine (R12963, EC 3.2.1.52). Catalysed by hexosaminidase: Bun01g_00670, Bun01g_11880, Bun01g_17030, Bun01g_18850, Bun01g_33910, chb.
Cys-Gly <=> Glycine + L-Cysteine. Cys-Gly + H2O <=> L-Cysteine + Glycine (R00899, EC 3.4.13.-). Catalysed by dipeptidase D: Bun01g_15490, Bun01g_19600.
R-S-Cysteinylglycine <=> S-Substituted L-cysteine. R-S-Cysteinylglycine + H2O <=> S-Substituted L-cysteine + Glycine (R04951, EC 3.4.13.-). Catalysed by dipeptidase D: Bun01g_15490, Bun01g_19600.
L-Fucose <=> L-Fuculose (R03163, EC 5.3.1.25, 5.3.1.3). Catalysed by L-fucose/D-arabinose isomerase: fucI (Bun01g_08170).
4-Hydroxy-2-oxoglutarate <=> Glyoxylate. 4-Hydroxy-2-oxoglutarate <=> Pyruvate + Glyoxylate (R00470, EC 4.1.3.42). Catalysed by 2-dehydro-3-deoxyphosphogluconate aldolase / (4S)-4-hydroxy-2-oxoglutarate aldolase: Bun01g_29660.
L-Asparagine <=> L-Aspartate. ATP + L-Aspartate + Ammonia <=> AMP + Diphosphate + L-Asparagine (R00483, EC 6.3.1.1). Catalysed by aspartate--ammonia ligase: asnA (Bun01g_38040).
L-Asparagine <=> L-Aspartate. L-Asparagine + H2O <=> L-Aspartate + Ammonia (R00485, EC 3.5.1.1). Catalysed by L-asparaginase: Bun01g_13620, Bun01g_29400.
L-Asparagine <=> L-Aspartate. ATP + L-Aspartate + L-Glutamine + H2O <=> AMP + Diphosphate + L-Asparagine + L-Glutamate (R00578, EC 6.3.5.4). Catalysed by asparagine synthase (glutamine-hydrolysing): asnB (Bun01g_28900), Bun01g_29640, Bun01g_30710.
ITP <=> IMP. ITP + H2O <=> IMP + Diphosphate (R00720, EC 3.6.1.66). Catalysed by XTP/dITP diphosphohydrolase: Bun01g_08050.
Dolichyl phosphate D-mannose <=> GDP-mannose + Dolichyl phosphate. GDP-mannose + Dolichyl phosphate <=> GDP + Dolichyl phosphate D-mannose (R01009, EC 2.4.1.83). Catalysed by dolichol-phosphate mannosyltransferase: Bun01g_21330.
D-Ribose <=> D-Ribose 5-phosphate. ATP + D-Ribose <=> ADP + D-Ribose 5-phosphate (R01051, EC 2.7.1.15). Catalysed by ribokinase: rbsK_1 (Bun01g_09020), rbsK_2 (Bun01g_09030).
Butanoylphosphate <=> Butanoyl-CoA. Butanoyl-CoA + Orthophosphate <=> CoA + Butanoylphosphate (R01174, EC 2.3.1.19). Catalysed by phosphate butyryltransferase: Bun01g_04710.
O-Acetyl-L-homoserine <=> L-Homocysteine. O-Acetyl-L-homoserine + Hydrogen sulfide <=> L-Homocysteine + Acetate (R01287, EC 2.5.1.49). Catalysed by O-acetylhomoserine (thiol)-lyase: Bun01g_20150, Bun01g_36780.
2-Oxosuccinamate <=> Oxaloacetate. 2-Oxosuccinamate + H2O <=> Oxaloacetate + Ammonia (R00348, EC 3.5.1.3). Catalysed by omega-amidase: Bun01g_21430.
Acyl-[acyl-carrier protein] <=> trans-2,3-Dehydroacyl-[acyl-carrier protein]. Acyl-[acyl-carrier protein] + NADP+ <=> trans-2,3-Dehydroacyl-[acyl-carrier protein] + NADPH + H+ (R01404, EC 1.3.1.10). Catalysed by enoyl-[acyl-carrier protein] reductase I: Bun01g_15920.
1,4-beta-D-Xylan <=> D-Xylose. D-Xylose + 1,4-beta-D-Xylan <=> 1,4-beta-D-Xylan + H2O (R01433, EC 3.2.1.37). Catalysed by xylan 1,4-beta-xylosidase: Bun01g_04080, Bun01g_10530.
D-Xylose <=> D-Xylulose (R01432, EC 5.3.1.5). Catalysed by xylose isomerase: xylA.
Cob(I)alamin <=> Cobamide coenzyme. ATP + Cob(I)alamin <=> Triphosphate + Cobamide coenzyme (R01492, EC 2.5.1.17). Catalysed by cob(I)alamin adenosyltransferase: Bun01g_10620, Bun01g_25730.
Deoxycytidine <=> dCMP. dCMP + H2O <=> Deoxycytidine + Orthophosphate (R01664, EC 3.1.3.5). Catalysed by 5'-nucleotidase: Bun01g_02790; 5'/3'-nucleotidase: surE.
Butanoylphosphate <=> Butanoic acid. ATP + Butanoic acid <=> ADP + Butanoylphosphate (R01688, EC 2.7.2.7). Catalysed by butyrate kinase: buk (Bun01g_04700).
Pyridoxal <=> Pyridoxamine. Pyridoxamine + H2O + Oxygen <=> Pyridoxal + Ammonia + Hydrogen peroxide (R01710, EC 1.4.3.5). Catalysed by pyridoxamine 5'-phosphate oxidase: pdxH.
Pyridoxal <=> Pyridoxine. Pyridoxine + Oxygen <=> Pyridoxal + Hydrogen peroxide (R01711, EC 1.4.3.5). Catalysed by pyridoxamine 5'-phosphate oxidase: pdxH.
(R)-S-Lactoylglutathione <=> (R)-Lactate. (R)-S-Lactoylglutathione + H2O <=> Glutathione + (R)-Lactate (R01736, EC 3.1.2.6). Catalysed by hydroxyacylglutathione hydrolase: Bun01g_23860, Bun01g_24310.
O-Acetyl-L-homoserine <=> L-Homoserine. Acetyl-CoA + L-Homoserine <=> CoA + O-Acetyl-L-homoserine (R01776, EC 2.3.1.31). Catalysed by homoserine O-succinyltransferase/O-acetyltransferase: metA.
O-Acetyl-L-homoserine <=> L-Homocysteine. O-Acetyl-L-homoserine + Thiosulfate + Thioredoxin + H+ <=> L-Homocysteine + Sulfite + Thioredoxin disulfide + Acetate (R02026). Catalysed by O-acetylhomoserine (thiol)-lyase: Bun01g_20150, Bun01g_36780.
Propane-1,2-diol <=> (S)-Lactaldehyde. Propane-1,2-diol + NAD+ <=> (S)-Lactaldehyde + NADH + H+ (R02257, EC 1.1.1.77). Catalysed by lactaldehyde reductase: Bun01g_02930.
(S)-Lactaldehyde <=> (S)-Lactate. (S)-Lactaldehyde + NAD+ + H2O <=> (S)-Lactate + NADH + H+ (R01446, EC 1.2.1.22). Catalysed by lactaldehyde dehydrogenase / glycolaldehyde dehydrogenase: Bun01g_38380.
Nicotinamide-beta-riboside <=> Nicotinamide. Nicotinamide-beta-riboside + Orthophosphate <=> Nicotinamide + alpha-D-Ribose 1-phosphate (R02294, EC 2.4.2.1). Catalysed by purine-nucleoside phosphorylase: Bun01g_17730.
Nicotinamide-beta-riboside <=> Nicotinamide D-ribonucleotide. Nicotinamide D-ribonucleotide + H2O <=> Nicotinamide-beta-riboside + Orthophosphate (R02323, EC 3.1.3.5). Catalysed by 5'-nucleotidase: Bun01g_02790; 5'/3'-nucleotidase: surE.
Nicotinamide D-ribonucleotide <=> NAD+. NAD+ + H2O <=> AMP + Nicotinamide D-ribonucleotide (R00103, EC 3.6.1.22). Catalysed by NAD+ diphosphatase: Bun01g_30410.
Nicotinamide D-ribonucleotide <=> NAD+. ATP + Nicotinamide D-ribonucleotide <=> Diphosphate + NAD+ (R00137, EC 2.7.7.18). Catalysed by nicotinate-nucleotide adenylyltransferase: nadD.
Nicotinamide D-ribonucleotide <=> Nicotinate D-ribonucleotide. Nicotinamide D-ribonucleotide + H2O <=> Nicotinate D-ribonucleotide + Ammonia (R02322, EC 3.5.1.42). Catalysed by nicotinamide-nucleotide amidase: Bun01g_28420.
L-Rhamnose <=> L-Rhamnulose (R02437, EC 5.3.1.14). Catalysed by L-rhamnose isomerase: rhaA (Bun01g_02960).
L-Rhamnulose <=> L-Rhamnulose 1-phosphate. ATP + L-Rhamnulose <=> ADP + L-Rhamnulose 1-phosphate (R03014, EC 2.7.1.5). Catalysed by rhamnulokinase: rhaB.
L-Rhamnulose 1-phosphate <=> Glycerone phosphate. L-Rhamnulose 1-phosphate <=> Glycerone phosphate + (S)-Lactaldehyde (R02263, EC 4.1.2.19). Catalysed by rhamnulose-1-phosphate aldolase: rhaD.
Deoxycytidine <=> Deoxyuridine. Deoxycytidine + H2O <=> Deoxyuridine + Ammonia (R02485, EC 3.5.4.5). Catalysed by cytidine deaminase: Bun01g_30310.
Deoxyuridine <=> dUMP. ATP + Deoxyuridine <=> ADP + dUMP (R02099, EC 2.7.1.21). Catalysed by thymidine kinase: tdk.
Deoxyuridine <=> dUMP. dUMP + H2O <=> Deoxyuridine + Orthophosphate (R02102, EC 3.1.3.5). Catalysed by 5'-nucleotidase: Bun01g_02790; 5'/3'-nucleotidase: surE.
Deoxyuridine <=> Uracil. Deoxyuridine + Orthophosphate <=> Uracil + 2-Deoxy-D-ribose 1-phosphate (R02484, EC 2.4.2.3, 2.4.2.1). Catalysed by uridine phosphorylase: Bun01g_20530; purine-nucleoside phosphorylase: Bun01g_17730.
(R)-S-Lactoylglutathione <=> Methylglyoxal. (R)-S-Lactoylglutathione <=> Glutathione + Methylglyoxal (R02530, EC 4.4.1.5). Catalysed by lactoylglutathione lyase: Bun01g_19980, Bun01g_31860.
beta-D-Fructose 6-phosphate <=> alpha-D-Glucose 6-phosphate. alpha-D-Glucose 6-phosphate <=> beta-D-Fructose 6-phosphate (R02740, EC 5.3.1.9). Catalysed by glucose-6-phosphate isomerase: pgi; glucose-6-phosphate isomerase, archaeal: Bun01g_16920, Bun01g_16950.
2-Deoxy-D-ribose 5-phosphate <=> D-Glyceraldehyde 3-phosphate. 2-Deoxy-D-ribose 5-phosphate <=> D-Glyceraldehyde 3-phosphate + Acetaldehyde (R01066, EC 4.1.2.4). Catalysed by deoxyribose-phosphate aldolase: Bun01g_08750.
2-Deoxy-D-ribose 5-phosphate <=> Deoxyribose. 2-Deoxy-D-ribose 5-phosphate + ADP <=> Deoxyribose + ATP (R02750, EC 2.7.1.15). Catalysed by ribokinase: rbsK_1, rbsK_2.
3-Oxoacyl-[acyl-carrier protein] <=> (3R)-3-Hydroxyacyl-[acyl-carrier protein]. (3R)-3-Hydroxyacyl-[acyl-carrier protein] + NADP+ <=> 3-Oxoacyl-[acyl-carrier protein] + NADPH + H+ (R02767, EC 1.1.1.100). Catalysed by 3-oxoacyl-[acyl-carrier protein] reductase: Bun01g_12090, Bun01g_24240.
(3R)-3-Hydroxyacyl-[acyl-carrier protein] <=> trans-2,3-Dehydroacyl-[acyl-carrier protein]. (3R)-3-Hydroxyacyl-[acyl-carrier protein] <=> trans-2,3-Dehydroacyl-[acyl-carrier protein] + H2O (R10208, EC 4.2.1.59). Catalysed by UDP-3-O-[3-hydroxymyristoyl] N-acetylglucosamine deacetylase / 3-hydroxyacyl-[acyl-carrier-protein] dehydratase: lpxC_fabZ.
UDP-N-acetylmuramoyl-L-alanine <=> UDP-N-acetylmuramoyl-L-alanyl-D-glutamate. ATP + UDP-N-acetylmuramoyl-L-alanine + D-Glutamate <=> ADP + Orthophosphate + UDP-N-acetylmuramoyl-L-alanyl-D-glutamate (R02783, EC 6.3.2.9). Catalysed by UDP-N-acetylmuramoylalanine--D-glutamate ligase: murD (Bun01g_04460).
UDP-N-acetylmuramoyl-L-alanyl-gamma-D-glutamyl-L-lysine <=> UDPMurNAc(oyl-L-Ala-D-gamma-Glu-L-Lys-D-Ala-D-Ala). ATP + UDP-N-acetylmuramoyl-L-alanyl-gamma-D-glutamyl-L-lysine + D-Alanyl-D-alanine <=> ADP + Orthophosphate + UDPMurNAc(oyl-L-Ala-D-gamma-Glu-L-Lys-D-Ala-D-Ala) (R04573, EC 6.3.2.10). Catalysed by Alr-MurF fusion protein: Bun01g_15790; UDP-N-acetylmuramoyl-tripeptide--D-alanyl-D-alanine ligase: murF.
UDPMurNAc(oyl-L-Ala-D-gamma-Glu-L-Lys-D-Ala-D-Ala) <=> MurAc(oyl-L-Ala-D-gamma-Glu-L-Lys-D-Ala-D-Ala)-diphospho-undecaprenol. UDPMurNAc(oyl-L-Ala-D-gamma-Glu-L-Lys-D-Ala-D-Ala) + di-trans,poly-cis-Undecaprenyl phosphate <=> UMP + MurAc(oyl-L-Ala-D-gamma-Glu-L-Lys-D-Ala-D-Ala)-diphospho-undecaprenol (R05629, EC 2.7.8.13). Catalysed by phospho-N-acetylmuramoyl-pentapeptide-transferase: mraY.
MurAc(oyl-L-Ala-D-gamma-Glu-L-Lys-D-Ala-D-Ala)-diphospho-undecaprenol <=> Undecaprenyl-diphospho-N-acetylmuramoyl-(N-acetylglucosamine)-L-alanyl-gamma-D-glutamyl-L-lysyl-D-alanyl-D-alanine. MurAc(oyl-L-Ala-D-gamma-Glu-L-Lys-D-Ala-D-Ala)-diphospho-undecaprenol + UDP-N-acetyl-alpha-D-glucosamine <=> Undecaprenyl-diphospho-N-acetylmuramoyl-(N-acetylglucosamine)-L-alanyl-gamma-D-glutamyl-L-lysyl-D-alanyl-D-alanine + UDP (R05662, EC 2.4.1.227). Catalysed by UDP-N-acetylglucosamine--N-acetylmuramyl-(pentapeptide) pyrophosphoryl-undecaprenol N-acetylglucosamine transferase: murG.
XTP <=> Xanthosine 5'-phosphate. XTP + H2O <=> Xanthosine 5'-phosphate + Diphosphate (R02720, EC 3.6.1.66). Catalysed by XTP/dITP diphosphohydrolase: Bun01g_08050.
Pantetheine <=> Pantetheine 4'-phosphate. ATP + Pantetheine <=> ADP + Pantetheine 4'-phosphate (R02971, EC 2.7.1.33). Catalysed by type III pantothenate kinase: coaX; type II pantothenate kinase: Bun01g_36470.
UDP-N-acetylmuramoyl-L-alanine <=> UDP-N-acetylmuramate. ATP + UDP-N-acetylmuramate + L-Alanine <=> ADP + Orthophosphate + UDP-N-acetylmuramoyl-L-alanine (R03193, EC 6.3.2.8). Catalysed by UDP-N-acetylmuramate--alanine ligase: Bun01g_04490.
2-Carboxy-2,5-dihydro-5-oxofuran-2-acetate <=> 2-Oxo-2,3-dihydrofuran-5-acetate. 2-Carboxy-2,5-dihydro-5-oxofuran-2-acetate <=> 2-Oxo-2,3-dihydrofuran-5-acetate + CO2 (R03470, EC 4.1.1.44). Catalysed by 4-carboxymuconolactone decarboxylase: Bun01g_24930.
2',3'-Cyclic AMP <=> 3'-AMP. 2',3'-Cyclic AMP + H2O <=> 3'-AMP (R03537, EC 3.1.4.16). Catalysed by 2',3'-cyclic-nucleotide 2'-phosphodiesterase / 3'-nucleotidase: Bun01g_22830.
3'-AMP <=> Adenosine. 3'-AMP + H2O <=> Adenosine + Orthophosphate (R01562, EC 3.1.3.6). Catalysed by 2',3'-cyclic-nucleotide 2'-phosphodiesterase / 3'-nucleotidase: Bun01g_22830; 5'/3'-nucleotidase: surE.
2',3'-Cyclic UMP <=> 3'-UMP. 2',3'-Cyclic UMP + H2O <=> 3'-UMP (R03538, EC 3.1.4.16). Catalysed by 2',3'-cyclic-nucleotide 2'-phosphodiesterase / 3'-nucleotidase: Bun01g_22830.
3'-UMP <=> Uridine. 3'-UMP + H2O <=> Uridine + Orthophosphate (R01877, EC 3.1.3.6). Catalysed by 2',3'-cyclic-nucleotide 2'-phosphodiesterase / 3'-nucleotidase: Bun01g_22830; 5'/3'-nucleotidase: surE.
Carbamate <=> Carbamoyl phosphate. ATP + Carbamate <=> ADP + Carbamoyl phosphate (R01395, EC 6.3.5.5). Catalysed by carbamoyl-phosphate synthase large subunit: Bun01g_01670, Bun01g_28840; carbamoyl-phosphate synthase small subunit: carA.
D-Allose 6-phosphate <=> D-Allulose 6-phosphate (R09030, EC 5.3.1.6). Catalysed by ribose 5-phosphate isomerase B: Bun01g_21730.
L-Selenocysteine <=> L-Alanine + Hydrogen selenide. L-Selenocysteine + Reduced acceptor <=> Hydrogen selenide + L-Alanine + Acceptor (R03599, EC 4.4.1.16). Catalysed by cysteine desulfurase / selenocysteine lyase: Bun01g_10330.
Glutaminyl-tRNA <=> L-Glutamine. ATP + L-Glutamine + tRNA(Gln) <=> AMP + Diphosphate + Glutaminyl-tRNA (R03652, EC 6.1.1.18). Catalysed by glutaminyl-tRNA synthetase: Bun01g_31000.
2',3'-Cyclic CMP <=> 3'-CMP. 2',3'-Cyclic CMP + H2O <=> 3'-CMP (R03929, EC 3.1.4.16). Catalysed by 2',3'-cyclic-nucleotide 2'-phosphodiesterase / 3'-nucleotidase: Bun01g_22830.
3'-CMP <=> Cytidine. 3'-CMP + H2O <=> Cytidine + Orthophosphate (R02370, EC 3.1.3.6). Catalysed by 2',3'-cyclic-nucleotide 2'-phosphodiesterase / 3'-nucleotidase: Bun01g_22830; 5'/3'-nucleotidase: surE.
2-Aminoethylphosphonate <=> Phosphonoacetaldehyde. 2-Aminoethylphosphonate + Pyruvate <=> Phosphonoacetaldehyde + L-Alanine (R04152, EC 2.6.1.37). Catalysed by 2-aminoethylphosphonate-pyruvate transaminase: phnW (Bun01g_35850).
Globoside <=> alpha-D-Galactosyl-(1->4)-beta-D-galactosyl-(1->4)-beta-D-glucosyl-(1<->1)-ceramide. alpha-D-Galactosyl-(1->4)-beta-D-galactosyl-(1->4)-beta-D-glucosyl-(1<->1)-ceramide + N-Acetyl-D-galactosamine <=> Globoside + H2O (R04184, EC 3.2.1.52). Catalysed by hexosaminidase: Bun01g_00670, Bun01g_11880, Bun01g_17030, Bun01g_18850, Bun01g_33910, chb.
alpha-D-Galactosyl-(1->4)-beta-D-galactosyl-(1->4)-beta-D-glucosyl-(1<->1)-ceramide <=> Lactosylceramide. alpha-D-Galactosyl-(1->4)-beta-D-galactosyl-(1->4)-beta-D-glucosyl-(1<->1)-ceramide + H2O <=> D-Galactose + Lactosylceramide (R03618, EC 3.2.1.22). Catalysed by alpha-galactosidase: Bun01g_01040, galA, Bun01g_23620.
N-Acetyl-D-galactosaminyl-(N-acetylneuraminyl)-D-galactosyl-D-glucosylceramide <=> GM3. N-Acetyl-D-galactosaminyl-(N-acetylneuraminyl)-D-galactosyl-D-glucosylceramide + H2O <=> GM3 + N-Acetyl-D-galactosamine (R04586, EC 3.2.1.52). Catalysed by hexosaminidase: Bun01g_00670, Bun01g_11880, Bun01g_17030, Bun01g_18850, Bun01g_33910, chb.
GM3 <=> Lactosylceramide. Lactosylceramide + N-Acetylneuraminate <=> GM3 + H2O (R03491, EC 3.2.1.18). Catalysed by sialidase-1: Bun01g_17000.
L-Selenocystathionine <=> Selenohomocysteine. L-Selenocystathionine + H2O <=> Selenohomocysteine + Ammonia + Pyruvate (R04941, EC 4.4.1.13). Catalysed by cysteine-S-conjugate beta-lyase: Bun01g_16370, Bun01g_24980.
Selenohomocysteine <=> L-Selenomethionine. Selenohomocysteine + 5-Methyltetrahydropteroyltri-L-glutamate <=> L-Selenomethionine + Tetrahydropteroyltri-L-glutamate (R09365, EC 2.1.1.13). Catalysed by 5-methyltetrahydrofolate--homocysteine methyltransferase: Bun01g_35560.
L-Selenomethionine <=> Selenomethionyl-tRNA(Met). ATP + L-Selenomethionine + tRNA(Met) <=> AMP + Diphosphate + Selenomethionyl-tRNA(Met) (R04773, EC 6.1.1.10). Catalysed by methionyl-tRNA synthetase: metG (Bun01g_05840).
D-Urobilinogen <=> Bilirubin beta-diglucuronide. Bilirubin beta-diglucuronide + 2 H2O + 3 Reduced acceptor <=> D-Urobilinogen + 2 D-Glucuronate + 3 Acceptor (R04979, EC 3.2.1.31). Catalysed by beta-glucuronidase: uidA.
GA2 <=> Lactosylceramide. GA2 + H2O <=> Lactosylceramide + N-Acetyl-D-galactosamine (R03492, EC 3.2.1.52). Catalysed by hexosaminidase: Bun01g_00670, Bun01g_11880, Bun01g_17030, Bun01g_18850, Bun01g_33910, chb.
2',3'-Cyclic GMP <=> Guanosine 3'-phosphate. 2',3'-Cyclic GMP + H2O <=> Guanosine 3'-phosphate (R05135, EC 3.1.4.16). Catalysed by 2',3'-cyclic-nucleotide 2'-phosphodiesterase / 3'-nucleotidase: Bun01g_22830.
Guanosine 3'-phosphate <=> Guanosine. Guanosine 3'-phosphate + H2O <=> Guanosine + Orthophosphate (R02148, EC 3.1.3.6). Catalysed by 2',3'-cyclic-nucleotide 2'-phosphodiesterase / 3'-nucleotidase: Bun01g_22830; 5'/3'-nucleotidase: surE.
L-Allothreonine <=> Glycine. L-Allothreonine <=> Glycine + Acetaldehyde (R06171, EC 4.1.2.48). Catalysed by threonine aldolase: Bun01g_18010.
Linamarin <=> Acetone cyanohydrin. Linamarin + H2O <=> Acetone cyanohydrin + beta-D-Glucose (R10040, EC 3.2.1.21). Catalysed by beta-glucosidase: Bun01g_01090, Bun01g_02100, Bun01g_04100, Bun01g_04130, Bun01g_05040, Bun01g_05130, Bun01g_08610, Bun01g_09300, Bun01g_10200, Bun01g_10240, xloA, Bun01g_10580, Bun01g_16400, Bun01g_17020, Bun01g_20710, Bun01g_32460, Bun01g_32470, Bun01g_36040.
L-Allothreonine <=> L-2-Amino-3-oxobutanoic acid. L-Allothreonine + NADP+ <=> L-2-Amino-3-oxobutanoic acid + NADPH + H+ (R10851, EC 1.1.1.381). Catalysed by 3-hydroxy acid dehydrogenase / malonic semialdehyde reductase: Bun01g_23610.
(S)-2-Aminobutanoate <=> 2-Oxobutanoate. (S)-2-Aminobutanoate + 2-Oxoglutarate <=> 2-Oxobutanoate + L-Glutamate (R10991, EC 2.6.1.42). Catalysed by branched-chain amino acid aminotransferase: Bun01g_01310.
Dextran <=> Isomaltose (R11309, EC 3.2.1.11). Catalysed by dextranase: Bun01g_28680.
H. pylori KDO2-lipid IVA <=> Stearoyl-KDO2-lipid IVA. Octadecanoyl-[acyl-carrier protein] + H. pylori KDO2-lipid IVA <=> Stearoyl-KDO2-lipid IVA + Acyl-carrier protein (R12193, EC 2.3.1.-). Catalysed by Kdo2-lipid IVA lauroyltransferase/acyltransferase: Bun01g_00080.
Daidzin <=> Daidzein. Daidzin + H2O <=> Daidzein + beta-D-Glucose (R13051, EC 3.2.1.21). Catalysed by beta-glucosidase: Bun01g_01090, Bun01g_02100, Bun01g_04100, Bun01g_04130, Bun01g_05040, Bun01g_05130, Bun01g_08610, Bun01g_09300, Bun01g_10200, Bun01g_10240, xloA, Bun01g_10580, Bun01g_16400, Bun01g_17020, Bun01g_20710, Bun01g_32460, Bun01g_32470, Bun01g_36040.
Acyl-[acyl-carrier protein] + Malonyl-[acyl-carrier protein] <=> 3-Oxoacyl-[acyl-carrier protein] + CO2 + Acyl-carrier protein (R02768, EC 2.3.1.179). Catalysed by 3-oxoacyl-[acyl-carrier-protein] synthase II: Bun01g_09700.

[Other genes on the map]
atpB (Bun01g_26860): ATP synthase subunit a [K02108]
atpF (Bun01g_26880): ATP synthase subunit b [K02109]
atpE (Bun01g_26870): ATP synthase subunit c [K02110]
atpA_1 (Bun01g_26900): ATP synthase subunit alpha [K02111; EC 7.1.2.2, 7.2.2.1]
atpD (Bun01g_26830): ATP synthase subunit beta [K02112; EC 7.1.2.2, 7.2.2.1]
atpH (Bun01g_26890): ATP synthase subunit delta [K02113]
Bun01g_26840: hypothetical protein [K02114]
atpG (Bun01g_26910): ATP synthase gamma chain [K02115]
atpA_2 (Bun01g_29880): V-type ATP synthase alpha chain [K02117; EC 7.1.2.2, 7.2.2.1]
Bun01g_29870: ATP synthase subunit B [K02118]
Bun01g_29860: ATP synthase subunit D [K02120]
Bun01g_29900: hypothetical protein [K02121]
Bun01g_29850: V-type ATP synthase subunit I [K02123]
Bun01g_29840: V-type ATP synthase subunit K [K02124]
nagB_1 (Bun01g_16020): glucosamine-6-phosphate deaminase [K02564; EC 3.5.99.6]
Bun01g_21410: glucosamine-6-phosphate deaminase [K02564; EC 3.5.99.6]
nagB_2 (Bun01g_37240): glucosamine-6-phosphate deaminase [K02564; EC 3.5.99.6]
Bun01g_04430: penicillin-binding protein [K03587; EC 3.4.16.4]
Bun01g_17100: penicillin-binding protein 2B [K03587; EC 3.4.16.4]
mtgA (Bun01g_23540): monofunctional biosynthetic peptidoglycan transglycosylase [K03814; EC 2.4.99.28]
Bun01g_27560: NADH dehydrogenase [K03885; EC 1.6.5.9]
Bun01g_27050: penicillin-binding protein 1A [K05366; EC 2.4.99.28, 3.4.16.4]
Bun01g_13440: penicillin-binding protein 2 [K05515; EC 3.4.16.4]
Bun01g_07760: D-alanyl-D-alanine carboxypeptidase [K07259; EC 3.4.16.4, 3.4.21.-]

[Modules complete in this genome]
Lysine biosynthesis, DAP dehydrogenase pathway, aspartate => lysine (M00526)
Lysine biosynthesis, DAP aminotransferase pathway, aspartate => lysine (M00527)
Valine/isoleucine biosynthesis, pyruvate => valine / 2-oxobutanoate => isoleucine (M00019)
Serine biosynthesis, glycerate-3P => serine (M00020)
Cysteine biosynthesis, serine => cysteine (M00021)
Tryptophan biosynthesis, chorismate => tryptophan (M00023)
Tetrahydrofolate biosynthesis, GTP => THF (M00126)
Histidine biosynthesis, PRPP => histidine (M00026)
De novo pyrimidine biosynthesis, glutamine (+ PRPP) => UMP (M00051)
beta-Oxidation, acyl-CoA synthesis (M00086)
CMP-KDO biosynthesis, ribulose-5P => CMP-KDO (M00063)
C1-unit interconversion, prokaryotes (M00140)
Histidine degradation, histidine => N-formiminoglutamate => glutamate (M00045)
Citrate cycle, first carbon oxidation, oxaloacetate => 2-oxoglutarate (M00010)
Glycolysis, core module involving three-carbon compounds (M00002)
Gluconeogenesis, oxaloacetate => fructose-6P (M00003)
Pentose phosphate pathway (Pentose phosphate cycle) (M00004)
PRPP biosynthesis, ribose-5P => PRPP (M00005)
Pentose phosphate pathway, oxidative phase, glucose-6P => ribulose-5P (M00006)
Glycolysis (Embden-Meyerhof pathway), glucose => pyruvate (M00001)
NAD biosynthesis, aspartate => quinolinate => NAD (M00115)
Pantothenate biosynthesis, valine/L-aspartate => pantothenate (M00119)
Pentose phosphate pathway, non-oxidative phase, fructose-6P => ribose-5P (M00007)
Proline biosynthesis, glutamate => proline (M00015)
Coenzyme A biosynthesis, pantothenate => CoA (M00120)
Cobalamin biosynthesis, cobyrinate a,c-diamide => cobalamin (M00122)
Biotin biosynthesis, pimeloyl-ACP/CoA => biotin (M00123)
Isoleucine biosynthesis, pyruvate => 2-oxobutanoate (M00535)
Glycine cleavage system (M00621)
Galacturonate degradation, bacteria, galacturonate => pyruvate + glyceraldehyde-3P (M00631)
F-type ATPase, prokaryotes and chloroplasts (M00157)
Phosphate acetyltransferase-acetate kinase pathway, acetyl-CoA => acetate (M00579)
Leucine biosynthesis, 2-oxoisovalerate => 2-oxoisocaproate (M00432)
Fatty acid biosynthesis, elongation (M00083)
Pyruvate oxidation, pyruvate => acetyl-CoA (M00307)
Phosphatidylethanolamine (PE) biosynthesis, PA => PS => PE (M00093)
CAM (Crassulacean acid metabolism), light (M00169)
Glycogen degradation, glycogen => glucose-6P (M00855)
dTDP-L-Rha biosynthesis, Glc-1P => dTDP-L-Rha (M00793)
Lipoic acid biosynthesis, plants and bacteria, octanoyl-ACP => dihydrolipoyl-E2/H (M00881)
UDP-L-FucNAc biosynthesis, UDP-GlcNAc => UDP-L-FucNAc (M00923)
GDP-L-Fuc biosynthesis, GDP-Man => GDP-L-Fuc (M01016)
UDP-GalNAcA biosynthesis, UDP-GlcNAc => UDP-GalNAcA (M01036)
PreQ1 biosynthesis, GTP => 7-Aminomethyl-7-deazaguanine (M00988)
UDP-GlcA/GalA biosynthesis, UDP-Glc => UDP-GlcA => UDP-GalA (M00999)
UDP-ManNAc3NAcA biosynthesis, UDP-GlcNAc => UDP-ManNAc3NAcA (M01035)
GDP-D-Rha4N biosynthesis, Fru-6P => GDP-D-Rha4N (M01006)
UDP-ManNAcA biosynthesis, UDP-GlcNAc => UDP-ManNAcA (M01014)
GDP-L-Fuc biosynthesis, L-Fuc => GDP-L-Fuc (M01001)
GDP-Man biosynthesis, Fru-6P => GDP-Man (M01000)

[Related pathways]
Glycolysis / Gluconeogenesis; Citrate cycle (TCA cycle); Pentose phosphate pathway; Pentose and glucuronate interconversions; Fructose and mannose metabolism; Galactose metabolism; Ascorbate and aldarate metabolism; Fatty acid biosynthesis; Secondary bile acid biosynthesis; Ubiquinone and other terpenoid-quinone biosynthesis; Oxidative phosphorylation; Arginine biosynthesis; Purine metabolism; Pyrimidine metabolism; Alanine, aspartate and glutamate metabolism; Glycine, serine and threonine metabolism; Monobactam biosynthesis; Cysteine and methionine metabolism; Valine, leucine and isoleucine degradation; Valine, leucine and isoleucine biosynthesis; Lysine biosynthesis; Lysine degradation; Penicillin and cephalosporin biosynthesis; Arginine and proline metabolism; Carbapenem biosynthesis; Histidine metabolism; Tyrosine metabolism; Phenylalanine metabolism; Benzoate degradation; Tryptophan metabolism; Phenylalanine, tyrosine and tryptophan biosynthesis; Novobiocin biosynthesis; beta-Alanine metabolism; Taurine and hypotaurine metabolism; Phosphonate and phosphinate metabolism; Selenocompound metabolism; Cyanoamino acid metabolism; D-Amino acid metabolism; Glutathione metabolism; Starch and sucrose metabolism; Other glycan degradation; Amino sugar and nucleotide sugar metabolism; Streptomycin biosynthesis; Polyketide sugar unit biosynthesis; Acarbose and validamycin biosynthesis; Lipopolysaccharide biosynthesis; O-Antigen nucleotide sugar biosynthesis; O-Antigen repeat unit biosynthesis; Exopolysaccharide biosynthesis; Peptidoglycan biosynthesis; Teichoic acid biosynthesis; Glycerolipid metabolism; Inositol phosphate metabolism; Glycerophospholipid metabolism; Sphingolipid metabolism; Pyruvate metabolism; Glyoxylate and dicarboxylate metabolism; Propanoate metabolism; Butanoate metabolism; C5-Branched dibasic acid metabolism; One carbon pool by folate; Methane metabolism; Carbon fixation by Calvin cycle; Other carbon fixation pathways; Thiamine metabolism; Riboflavin metabolism; Vitamin B6 metabolism; Nicotinate and nicotinamide metabolism; Pantothenate and CoA biosynthesis; Biotin metabolism; Lipoic acid metabolism; Folate biosynthesis; Porphyrin metabolism; Terpenoid backbone biosynthesis; Nitrogen metabolism; Sulfur metabolism; Degradation of flavonoids; Biosynthesis of various antibiotics; Biosynthesis of various plant secondary metabolites
